One subsystem of AGORA2 Blautia nov ERR1203955, a genome-scale metabolic model of Blautia nov ERR1203955, version 2.01: 8 reactions and 6 genes.

- apoprotein + CoA => acyl carrier protein + H+ + adenosine 3,5-bismonophosphate(4-) in the cytosol. acyl-carrier protein synthase (EC 2.7.8.7), no gene assigned. MetaNetX MNXR81542.
- 2-Dehydropantoate + H+ + NADPH <=> NADP+ + (R)-Pantoate in the cytosol. 2 dehydropantoate 2 reductase (EC 1.1.1.169), encoded by ERR1203955.contigs.RAST.CDS.3272 or ERR1203955.contigs.RAST.CDS.2447. MetaNetX MNXR1788.
- ATP + (R)-Pantothenate => D-4-Phosphopantothenate + ADP + H+ in the cytosol. Pantothenate Kinase (EC 2.7.1.33), encoded by ERR1203955.contigs.RAST.CDS.3198. Rhea 16376; KEGG R03018; MetaNetX MNXR103050.
- D-4-Phosphopantothenate + ATP + L-cysteine => N-((R)-4-Phosphopantothenoyl)-L-cysteine + AMP + H+ + Diphosphate in the cytosol. Phosphopantothenate-Cysteine Ligase (EC 6.3.2.-, 6.3.2.5), encoded by ERR1203955.contigs.RAST.CDS.3200. Rhea 25159; KEGG R04230; MetaNetX MNXR103120.
- N-((R)-4-Phosphopantothenoyl)-L-cysteine + H+ => CO2 + Pantetheine 4-phosphate in the cytosol. Phosphopantothenoylcysteine Decarboxylase (EC 4.1.1.36), encoded by ERR1203955.contigs.RAST.CDS.3200 and ERR1203955.contigs.RAST.CDS.3200. Rhea 16796; KEGG R03269; MetaNetX MNXR103098.
- ATP + H+ + Pantetheine 4-phosphate => Dephospho-CoA + Diphosphate in the cytosol. Phosphopantetheine Adenylyltransferase (Ec 2.7.7.3), encoded by ERR1203955.contigs.RAST.CDS.2878. MetaNetX MNXR4514.
- ATP + Dephospho-CoA => ADP + CoA + H+ in the cytosol. Dephospho Coenzyme A Kinase (EC 2.7.1.24), encoded by ERR1203955.contigs.RAST.CDS.2745. Rhea 18248; KEGG R00130; MetaNetX MNXR97762.
- D-4-Phosphopantothenate + CTP + L-cysteine => N-((R)-4-Phosphopantothenoyl)-L-cysteine + CMP + H+ + Diphosphate in the cytosol. (R)-4-Phosphopantothenate:L-Cysteine Ligase Ec:6.3.2.5, encoded by ERR1203955.contigs.RAST.CDS.3200. MetaNetX MNXR4400.

Subsystem: CoA synthesis